One subsystem of AGORA2 Staphylococcus aureus subsp aureus 21283, a genome-scale metabolic model of Staphylococcus aureus subsp aureus 21283, version 2.01: 11 reactions and 12 genes.

- N6-(1,2-Dicarboxyethyl)-AMP <-> AMP + Fumarate in the cytosol. adenylsuccinate lyase (EC 4.3.2.2), encoded by SA21283_RS06885.
- (S)-2-[5-Amino-1-(5-phospho-D-ribosyl)imidazole-4-carboxamido]succinate <-> 5-Amino-1-(5-Phospho-D-ribosyl)imidazole-4-carboxamide + Fumarate in the cytosol. adenylosuccinate lyase (EC 4.3.2.2), encoded by SA21283_RS06885.
- 10-Formyltetrahydrofolate + 5-Amino-1-(5-Phospho-D-ribosyl)imidazole-4-carboxamide <-> 5-Formamido-1-(5-phospho-D-ribosyl)imidazole-4-carboxamide + 5,6,7,8-Tetrahydrofolate in the cytosol. Phosphoribosylaminoimidazolecarboxamide Formyltransferase (EC 2.1.2.3), encoded by 904754.3.1271_12.peg.
- H2O + IMP <-> 5-Formamido-1-(5-phospho-D-ribosyl)imidazole-4-carboxamide in the cytosol. IMP Cyclohydrolase (EC 2.1.2.3, 3.5.4.10), encoded by 904754.3.1271_12.peg.
- L-glutamine + H2O + 5-Phospho-alpha-D-ribose 1-diphosphate -> L-glutamate + Diphosphate + 5-Phospho-beta-D-ribosylamine in the cytosol. Glutamine Phosphoribosyldiphosphate Amidotransferase (EC 2.4.2.14), encoded by 904754.3.1268.peg.
- ATP + Glycine + 5-Phospho-beta-D-ribosylamine -> ADP + N1-(5-Phospho-D-ribosyl)glycinamide + H+ + phosphate in the cytosol. phosphoribosylglycinamide synthetase (EC 6.3.4.13), encoded by 904754.3.1272.peg.
- 10-Formyltetrahydrofolate + N1-(5-Phospho-D-ribosyl)glycinamide -> N2-Formyl-N1-(5-phospho-D-ribosyl)glycinamide + H+ + 5,6,7,8-Tetrahydrofolate in the cytosol. phosphoribosylglycinamide formyltransferase, irreversible (EC 2.1.2.2), encoded by 904754.3.1270_3.peg.
- ATP + N2-Formyl-N1-(5-phospho-D-ribosyl)glycinamide + L-glutamine + H2O -> ADP + 2-(Formamido)-N1-(5-phospho-D-ribosyl)acetamidine + L-glutamate + H+ + phosphate in the cytosol. Phosphoribosylformylglycinamidine Synthase (EC 6.3.5.3), encoded by 904754.3.1265_7.peg or 904754.3.1266_6.peg or 904754.3.1267_5.peg.
- ATP + 2-(Formamido)-N1-(5-phospho-D-ribosyl)acetamidine -> ADP + 5-amino-1-(5-phospho-D-ribosyl)imidazole + 2 H+ + phosphate in the cytosol. phosphoribosylaminoimidazole synthase (EC 6.3.3.1), encoded by 904754.3.1269_8.peg.
- 5-amino-1-(5-phospho-D-ribosyl)imidazole + ATP + Bicarbonate -> 5-amino-1-(5-phospho-D-ribosyl)imidazole-4-carboxylate + ADP + H+ + phosphate in the cytosol. Phosphoribosylaminoimidazole carboxylase (EC 4.1.1.21), encoded by 904754.3.1262_22.peg or 904754.3.1263_9.peg.
- 5-amino-1-(5-phospho-D-ribosyl)imidazole-4-carboxylate + L-aspartate + ATP -> (S)-2-[5-Amino-1-(5-phospho-D-ribosyl)imidazole-4-carboxamido]succinate + ADP + H+ + phosphate in the cytosol. phosphoribosylaminoimidazolesuccinocarboxamide synthase (EC 6.3.2.6), encoded by 904754.3.1264_10.peg.

Genes: SA21283_RS06885, 904754.3.1271_12.peg, 904754.3.1262_22.peg, 904754.3.1263_9.peg, 904754.3.1270_3.peg, 904754.3.1268.peg, 904754.3.1272.peg, 904754.3.1269_8.peg, 904754.3.1264_10.peg, 904754.3.1265_7.peg, 904754.3.1266_6.peg, 904754.3.1267_5.peg

Subsystem: Purine synthesis